One subsystem of Path2Models BMID000000141368, a genome-scale metabolic model of Pelodictyon phaeoclathratiforme (strain DSM 5477 / BU-1): 4 reactions and 2 genes.
The model assigns no subsystems; reactions are grouped by the KEGG pathway of their KEGG reaction, so a group may be only a fragment of its pathway. Arrows are two-way because the pipeline did not curate directions.

1. octanoyl-[acp]:sulfur sulfurtransferase, EC 2.8.1.8
   2 5'-deoxyadenosine + 2 L-methionine zwitterion + Lipoyl-[acp] <=> 2 S-adenosyl-L-methionine + 2 a sulfur acceptor + octanoyl-[acyl-carrier protein]  (intracellular)
   Genes: Ppha_1316

2. protein N6-(octanoyl)lysine:sulfur sulfurtransferase, EC 2.8.1.8
   2 5'-deoxyadenosine + 2 L-methionine zwitterion + a [lipoyl-carrier protein] N6-lipoyl-L-lysine <=> 2 S-adenosyl-L-methionine + Protein N6-(octanoyl)lysine + 2 a sulfur acceptor  (intracellular)
   Genes: Ppha_1316

3. R07771, EC 2.7.7.63
   AMP + a [lipoyl-carrier protein] N6-lipoyl-L-lysine <=> lipoyl-AMP(1-) + apoprotein  (intracellular)
   Genes: Ppha_1629

4. ATP:lipoate adenylyltransferase, EC 2.7.7.63
   H(+) + lipoate + ATP <=> diphosphate(3-) + lipoyl-AMP(1-)  (intracellular)
   Genes: Ppha_1629

Genes: Ppha_1316, Ppha_1629

Subsystem: Lipoic acid metabolism